Tryptophan metabolism in an organism or community that the file does not name
Subsystem of target_model_Cluster05_otherks_nrps_t1pks (kaist-sbml/gem), a genome-scale metabolic model of an organism or community that the file does not name. It holds 6 reactions and 14 genes.

1. 2-Amino-3-carboxymuconate semialdehyde carboxy-lyase (R04323)
   aminocarboxymuconate semialdehyde + H+ <=> 2-aminomuconic 6-semialdehyde + CO2  (cytoplasm)
   Genes: SAP1_RS07700 or SAP1_RS33220 or SAP1_RS33215 or SAP1_RS19920 or SAP1_RS32590 or SAP1_RS21785 or SAP1_RS37520 or SAP1_RS19730 or SAP1_RS18605 or SAP1_RS07520

2. Aryl-formylamine amidohydrolase (R04911)
   H2O + 5-hydroxy-N-formylkynurenine <=> Formate + H+ + 5-hydroxy-L-kynurenine  (cytoplasm)
   Genes: SAP1_RS19900

3. N-Formyl-L-kynurenine amidohydrolase (R01959)
   Formate + H+ + L-Kynurenine <=> L-Formylkynurenine + H2O  (cytoplasm)
   Genes: SAP1_RS19900

4. N-Formylanthranilate amidohydrolase (R00988)
   H2O + N-Formylanthranilate <=> Formate + Anthranilate + H+  (cytoplasm)
   Genes: SAP1_RS19900

5. L-tryptophan:oxygen 2-oxidoreductase (decarboxylating) (R00679)
   L-Tryptophan + O2 <=> H2O + indole-3-acetamide + CO2  (cytoplasm)
   Genes: SAP1_RS35515

6. Indole-3-acetamide amidohydrolase (R03096)
   H2O + indole-3-acetamide <=> Ammonium + (indol-3-yl)acetate  (cytoplasm)
   Genes: SAP1_RS37820 or SAP1_RS34500